ScoHomology (Salb-GEM): Reactions with no subsystem (part 4 of 4)
Organism: Streptomyces albus J1074
525 reactions and 363 genes.

reaction | equation | compartment | EC | gene rule | PMID
GPDDA5e: Glycerophosphodiester phosphodiesterase (Glycerophosphoinositol) | sn-Glycero-3-phospho-1-inositol + H2O => Glycerol 3-phosphate + H+ + myo-Inositol | extracellular | 3.1.4.44 | AGI91598.1 or AGI91224.1 | -
GRMCRDS: 2-trans,6-trans-farnesyl-diphosphate diphosphate-lyase [(-)-Germacrene D-forming] | Farnesyl diphosphate => (-)-Germacrene D + Diphosphate | cytoplasm | 4.2.3.75 | AGI87686.1 | -
GRMCROS: 2-trans,6-trans-farnesyl-diphosphate diphosphate-lyase [(1E,4S,5E,7R)-germacra-1(10),5-dien-11-ol-forming] | Farnesyl diphosphate + H2O => (1E,4S,5E,7R)-Germacra-1(10),5-dien-11-ol + Diphosphate | cytoplasm | 4.2.3.22 | AGI87686.1 | -
GSMNSYN: germacradienol geosmin-lyase (acetone forming) | (1E,4S,5E,7R)-Germacra-1(10),5-dien-11-ol + H2O <=> Acetone + Geosmin | cytoplasm | 4.1.99.16 | AGI87686.1 | -
P2OLDH: propan-2-ol dehydrogenase;isopropanol dehydrogenase | propan-2-ol + Nicotinamide adenine dinucleotide <=> Acetone + H+ + Nicotinamide adenine dinucleotide - reduced | cytoplasm | - | AGI91810.1 or AGI90342.1 or AGI89448.1 or AGI87316.1 or AGI88790.1 | -
OCTSYN: octalin synthase | (1E,4S,5E,7R)-Germacra-1(10),5-dien-11-ol => Acetone + (8S,9S,10S)-8,10-dimethyl-1-octalin | cytoplasm | 4.1.99.16 | AGI87686.1 | -
GEOSMS: geosmin synthase | (8S,9S,10S)-8,10-dimethyl-1-octalin + H2O => Geosmin | cytoplasm | 4.1.99.16 | AGI87686.1 | -
GTPCIII2: GTP cyclohydrolase III (2a5farapp) | GTP + 2 H2O => 2-Amino-5-formylamino-6-(5-phospho-D-ribosylamino)pyrimidin-4(3H)-one + H+ + Diphosphate | cytoplasm | - | AGI91717.1 | -
GUL14LACDH: L-gulono-1,4-lactone dehydrogenase | 2 Ferricytochrome c + L-gulono-1,4-lactone => L-ascorbate + 2 Ferrocytochrome c + 3 H+ | cytoplasm | - | AGI87414.1 | -
GUL5DH: L-gulonate 5-dehydrogenase | L-gulonate + Nicotinamide adenine dinucleotide => FRUCTURONATE + H+ + Nicotinamide adenine dinucleotide - reduced | cytoplasm | 1.1.1.380 | AGI87371.1 | -
HBADAS: hydrogenobyrinic acid a,c-diamide synthase (glutamine-hydrolysing) | 2 ATP + 2 L-Glutamine + H2O + Hydrogenobyrinate => 2 ADP + 2 L-Glutamate + 2 H+ + Hydrogenobyrinate a,c diamide + Diphosphate | cytoplasm | 6.3.5.9 | AGI91290.1 | -
HDXSQLS: hydroxysqualene synthase | H2O + Presqualene diphosphate => hydroxysqualene + Diphosphate | cytoplasm | 4.2.3.156 | AGI86675.1 | -
HISNH4L: histidase | L-Histidine <=> Ammonium + Urocanate | cytoplasm | 4.3.1.3 | AGI90364.1 | -
HOXPR2: 2-hydroxy-3-oxopropionate reductase | 2-Hydroxy-3-oxopropanoate + H+ + Nicotinamide adenine dinucleotide phosphate - reduced => (R)-Glycerate + Nicotinamide adenine dinucleotide phosphate | cytoplasm | 1.1.1.60 | AGI87041.1 | -
IACGAMS2: 1L-myo-inositol 2-Acetamido-2-deoxy-D-glucopyranoside synthesis (UDP-GlcNAc) | H2O + 1L-myo-Inositol 1-phosphate + UDP-N-acetyl-D-glucosamine => H+ + 1-O-[2-(Acetylamino)-2-deoxy-alpha-D-glucopyranosyl]-D-myo-Inositol + Phosphate + UDP | cytoplasm | - | AGI89722.1 | -
INSDH: inosose 2,3-dehydratase | 2-Inosose <=> H2O + 3,5/4-trihydroxycyclohexa-1,2-dione | cytoplasm | 4.2.1.44 | AGI90568.1 | -
THCHDH: 3D-(3,5/4)-trihydroxycyclohexane-1,2-dione hydrolase | H2O + 3,5/4-trihydroxycyclohexa-1,2-dione <=> 5-Deoxy glucuronic acid + H+ | cytoplasm | 3.7.1.22 | AGI90572.1 | -
DGI: 5-Deoxy glucuronate isomerase | 5-Deoxy glucuronic acid <=> 2-Deoxy-5-keto-D-gluconic acid | cytoplasm | 5.3.1.30 | AGI90571.1 | -
ITPOCL: ITP:oxaloacetate carboxy-lyase (adding ITP; phosphoenolpyruvate-forming) | ITP + Oxaloacetate <=> CO2 + IDP + Phosphoenolpyruvate | cytoplasm | 4.1.1.32 | AGI90397.1 | -
ACNMS: N-acetylneuraminate synthase | N-acetyl-D-mannosamine + H2O + Phosphoenolpyruvate => N-acetyl-beta-neuraminate + Phosphate | cytoplasm | 2.5.1.56 | AGI90297.1 | -
CYT5MONP: cytidine 5'-monophosphate N-acetylneuraminate synthetase | N-acetyl-beta-neuraminate + CTP => CMP-N-acetyl-beta-neuraminate + Diphosphate | cytoplasm | 2.7.7.43 | AGI90296.1 | -
KARA1i: acetohydroxy acid isomeroreductase | (S)-2-Acetolactate + H+ + Nicotinamide adenine dinucleotide phosphate - reduced <=> (R)-2,3-Dihydroxy-3-methylbutanoate + Nicotinamide adenine dinucleotide phosphate | cytoplasm | 1.1.1.86 | AGI87708.1 or AGI87708.1 | -
LACDHCYT: D-lactate dehydrogenase (cytochrome) | 2 Ferricytochrome c + D-Lactate => 2 Ferrocytochrome c + 2 H+ + Pyruvate | cytoplasm | 1.1.2.4 | AGI88655.1 | -
LALDD2: methylglyoxal reductase;methylglyoxal reductase (NADH-dependent) | (R)-lactaldehyde + Nicotinamide adenine dinucleotide <=> H+ + methylglyoxal + Nicotinamide adenine dinucleotide - reduced | cytoplasm | 1.1.1.78 | AGI88113.1 | -
MGLYXOX: methylglyoxal oxidase | H2O + methylglyoxal + Nicotinamide adenine dinucleotide => 2 H+ + Nicotinamide adenine dinucleotide - reduced + Pyruvate | cytoplasm | 1.2.1.23 | AGI90216.1 | -
LAURAT: lauroyl acyltransferase | Dodecanoyl-[acyl-carrier protein] + alpha-Kdo-(2->4)-alpha-Kdo-(2->6)-lipidIVA => acyl carrier protein + alpha-Kdo-(2->4)-alpha-Kdo-(2->6)-(lauroyl)-lipidIVA | cytoplasm | 2.3.1.241 | AGI91636.1 | -
LHISTMT: L-histidine Nalpha-methyltransferase | 3 S-Adenosyl-L-methionine + L-Histidine => 3 S-Adenosyl-L-homocysteine + 3 H+ + hercynine | cytoplasm | 2.1.1.44 | AGI91975.1 | -
HERCOX: hercynine oxygenase (gamma-glutamyl-hercynylcysteine sulfoxide-forming) | gamma-L-glutamyl-L-cysteine + hercynine + O2 => gamma-L-glutamyl-S-(hercyn-2-yl)-L-cysteineS-oxide + H2O | cytoplasm | 1.14.99.50 | AGI91977.1 | -
GGHCSH: gamma-glutamyl-hercynylcysteine sulfoxide hydrolase | gamma-L-glutamyl-S-(hercyn-2-yl)-L-cysteineS-oxide + H2O => L-Glutamate + S-(hercyn-2-yl)-L-cysteineS-oxide | cytoplasm | 3.5.1.118 | AGI91976.1 | -
LYS6MO: L-lysine 6-monooxygenase | L-Lysine + Nicotinamide adenine dinucleotide phosphate - reduced + O2 => H2O + N6-hydroxy-L-lysine + Nicotinamide adenine dinucleotide phosphate | cytoplasm | 1.14.13.59 | AGI91187.1 or AGI90522.1 | -
MALPYRISO: maleylpyruvate cis-trans isomerase;maleylpyruvate isomerase | 3-maleylpyruvate <=> 3-fumarylpyruvate | cytoplasm | 5.2.1.4 | AGI91232.1 | -
MAN1PPP: mannose-1-phosphate phosphatase;mannitol-1-phosphatase | H2O + D-Mannitol 1-phosphate <=> D-Mannitol + Phosphate | cytoplasm | 3.1.3.22 | AGI90872.1 | -
MCTP1A: murein crosslinking transpeptidase 1A:(A2pm->D-ala) | two linked disacharide pentapeptide murein units (uncrosslinked, middle of chain) => D-Alanine + two disacharide linked murein units, pentapeptide crosslinked tetrapeptide (A2pm->D-ala) (middle of chain) | cytoplasm | - | AGI87884.1 or AGI89383.1 or AGI87884.1 or AGI89383.1 or AGI90665.1 or AGI91111.1 | -
MCTP1B: murein crosslinking transpeptidase 1B:(A2pm->A2pm) | two linked disacharide pentapeptide murein units (uncrosslinked, middle of chain) => D-Alanyl-D-alanine + two disacharide linked murein units, pentapeptide corsslinked tripeptide (A2pm->A2pm) (middle of chain) | cytoplasm | - | AGI87884.1 or AGI89383.1 or AGI87884.1 or AGI89383.1 | -
UDPAMALA: UDP-N-acetylmuramoyl-tripeptide--D-alanyl-D-alanine ligase | D-Alanyl-D-alanine + ATP + UDP-N-acetyl-alpha-D-muramoyl-L-alanyl-gamma-D-glutamyl-L-lysine => ADP + H+ + Phosphate + UDP-N-acetyl-alpha-D-muramoyl-L-alanyl-gamma-D-glutamyl-L-lysyl-D-alanyl-D-alanine | cytoplasm | 6.3.2.10 | AGI91113.1 | -
MCTP2A: murein crosslinking transpeptidase 1A:(A2pm->D-ala) | three linked disacharide pentapeptide murein units (uncrosslinked, middle of chain) => 2 D-Alanine + three disacharide linked murein units (pentapeptide crosslinked tetrapeptide (A2pm->D-ala) tetrapeptide corsslinked tetrapeptide (A2pm->D-ala)) (middle of chain) | cytoplasm | - | AGI87884.1 or AGI89383.1 or AGI87884.1 or AGI89383.1 or AGI90665.1 or AGI91111.1 | -
MDDCP2: murein D,D-carboxypeptidase (murein5px4px4p) | H2O + three disacharide linked murein units (pentapeptide crosslinked tetrapeptide (A2pm->D-ala) tetrapeptide corsslinked tetrapeptide (A2pm->D-ala)) (middle of chain) => D-Alanine + three disacharide linked murein units (tetrapeptide crosslinked tetrapeptide (A2pm->D-ala) & tetrapeptide corsslinked tetrapeptide (A2pm->D-ala)) (middle of chain) | cytoplasm | 3.4.16.4 | AGI91111.1 or AGI90665.1 or AGI89768.1 or AGI89414.1 or AGI88578.1 or AGI90255.1 or AGI90255.1 or AGI90636.1 | -
MDDCP3: murein D,D-carboxypeptidase (murein5p5p) | H2O + two linked disacharide pentapeptide murein units (uncrosslinked, middle of chain) => D-Alanine + two linked disacharide pentapeptide and tetrapeptide murein units (uncrosslinked, middle of chain) | cytoplasm | 3.4.16.4 | AGI91111.1 or AGI90665.1 or AGI89768.1 or AGI89414.1 or AGI88578.1 or AGI90255.1 or AGI90255.1 or AGI90636.1 | -
MDDCP5: murein D,D-carboxypeptidase (murein5p3p) | H2O + two linked disacharide pentapeptide and tripeptide murein units (uncrosslinked, middle of chain) => D-Alanine + two linked disacharide tetrapeptide and tripeptide murein units (uncrosslinked, middle of chain) | cytoplasm | 3.4.16.4 | AGI91111.1 or AGI90665.1 or AGI89768.1 or AGI89414.1 or AGI88578.1 or AGI90255.1 or AGI90255.1 or AGI90636.1 | -
MECDPDH5_2: (E)-4-hydroxy-3-methylbut-2-en-1-yl-diphosphate:oxidized flavodoxin oxidoreductase | Oxidized flavodoxin + 1-hydroxy-2-methyl-2-(E)-butenyl 4-diphosphate + H2O + H+ <=> 2-C-methyl-D-erythritol 2,4-cyclodiphosphate + Reduced flavodoxin | cytoplasm | 1.17.7.3 | AGI87556.1 or AGI87556.1 | -
MGSDGS: alpha-monoglucosyldiacylglycerol synthase;1,2-diacylglycerol 3-alpha-glucosyltransferase | 1,2-Diacyl-sn-glycerol (didodecanoyl, n-C12:0) + UDPglucose => 12-DIACYL-3-O-ALPHA-D-GLUCOPYRANOSYL + H+ + UDP | cytoplasm | 2.4.1.337 | AGI88234.1 | -
MLTG5e: Maltodextrin glucosidase (maltoheptaose) | H2O + Maltoheptaose => D-Glucose + Maltohexaose | extracellular | - | AGI90971.1 | -
MMCOAL: Aldehyde dehydrogenase (NAD+) | ATP + Coenzyme A + Methylmalonate <=> AMP + (R)-Methylmalonyl-CoA + Diphosphate | cytoplasm | - | AGI89016.1 | -
MTBUTEMO: methyl tert-butyl ether monooxygenase | H+ + methyltert-butylether + Nicotinamide adenine dinucleotide - reduced + O2 => H2O + Nicotinamide adenine dinucleotide + tert-butoxymethanol | cytoplasm | - | AGI91094.1 | -
MYCARSL: mycothiol-arsenate ligase | arsenate + mycothiol (reduced) => H2O + mycothiol-arsenateconjugate | cytoplasm | 2.8.4.2 | AGI89557.1 or AGI89557.1 | -
MYCFORM: mycothiol-dependent formaldehyde dehydrogenase | S-hydroxymethylmycothiol + Nicotinamide adenine dinucleotide => S-formylmycothiol + H+ + Nicotinamide adenine dinucleotide - reduced | cytoplasm | 1.1.1.306 | AGI91435.1 or AGI91906.1 or AGI92133.1 or AGI91435.1 or AGI91906.1 | -
NADHXDH: (S)-NADHX dehydratase | ADP + (S)-NADHX => AMP + H+ + Nicotinamide adenine dinucleotide - reduced + Phosphate | cytoplasm | 4.2.1.136 | AGI90108.1 | -
NCTPPRT: Nicotinate phosphoribosyltransferase | H+ + Nicotinate + 5-Phospho-alpha-D-ribose 1-diphosphate => Nicotinate D-ribonucleotide + Diphosphate | cytoplasm | 2.4.2.11 | AGI88174.1 | -
NICMO: nicotine monooxygenase | Nicotinamide adenine dinucleotide phosphate - reduced + (S)-nicotine + O2 => H2O + Nicotinamide adenine dinucleotide phosphate + nicotine-1'-N-oxide | cytoplasm | 1.14.13.8 | AGI87273.1 | -
NSHDDS: Ni-sirohydrochlorin a,c-diamide synthase | 2 ATP + 2 L-Glutamine + 2 H2O + Ni-sirohydrochlorin => 2 ADP + 2 L-Glutamate + 2 H+ + Ni-sirohydrochlorina,c-diamide + 2 Phosphate | cytoplasm | - | AGI91290.1 | -
NTD10e: 5'-nucleotidase (XMP) | H2O + Xanthosine 5'-phosphate <=> Phosphate + Xanthosine | extracellular | 3.1.3.5 | AGI89653.1 | -
NTD11e: 5'-nucleotidase (IMP) | H2O + IMP <=> Inosine + Phosphate | extracellular | 3.1.3.5 | AGI89653.1 | -
NTD12e: 5'-nucleotidase (dIMP) | dIMP + H2O => Deoxyinosine + Phosphate | extracellular | 3.1.3.5 | AGI89653.1 | -
NTD1e: 5'-nucleotidase (dUMP) | dUMP + H2O => Deoxyuridine + Phosphate | extracellular | 3.1.3.5 | AGI89653.1 | -
NTD3e: 5'-nucleotidase (dCMP) | dCMP + H2O => Deoxycytidine + Phosphate | extracellular | 3.1.3.5 | AGI89653.1 | -
NTD5e: 5'-nucleotidase (dTMP) | dTMP + H2O <=> Phosphate + Thymidine | extracellular | 3.1.3.5 | AGI89653.1 | -
NTD6e: 5'-nucleotidase (dAMP) | dAMP + H2O => Deoxyadenosine + Phosphate | extracellular | 3.1.3.5 | AGI89653.1 | -
NTD8e: 5'-nucleotidase (dGMP) | dGMP + H2O => Deoxyguanosine + Phosphate | extracellular | 3.1.3.5 | AGI89653.1 | -
O426ISO: (25S)-3-oxocholest-4-en-26-oyl-CoA racemase | (25S)-3-oxocholest-4-en-26-oyl-CoA <=> (25R)-3-oxocholest-4-en-26-oyl-CoA | cytoplasm | 5.1.99.4 | AGI86706.1 or AGI86706.1 | -
OGMEACPS2: 3-Oxo-glutaryl-[ACP] methyl ester synthase | H+ + Malonyl-[acyl-carrier protein] + Malonyl-[acyl-carrier protein] methyl ester => acyl carrier protein + CO2 + 3-Oxo-glutaryl-[acyl-carrier protein] methyl ester | cytoplasm | - | AGI90832.1 or AGI90832.1 or AGI90832.1 | -
PAPSR3: phosphoadenylyl-sulfate reductase (mycothiol) | 2 mycothiol (reduced) + 3'-Phosphoadenylyl sulfate => 2 H+ + Mycothione + Adenosine 3',5'-bisphosphate + Sulfite | cytoplasm | 1.8.4.8 | AGI87114.1 | -
PC6AS: precorrin-6A synthase | S-Adenosyl-L-methionine + H2O + Precorrin 5 => Acetate + S-Adenosyl-L-homocysteine + H+ + Precorrin 6A | cytoplasm | 2.1.1.152 | AGI91922.1 | -
PCFO: Butyryl-CoA dehydrogenase | Flavin adenine dinucleotide reduced + Acryloyl-CoA => Flavin adenine dinucleotide oxidized + Propanoyl-CoA | cytoplasm | 1.3.8.7 | AGI91450.1 or AGI86705.1 or AGI90546.1 or AGI86705.1 or AGI90546.1 | -
PCPpdsredO: peptidyl-carrier-protein phosphodiesterase (redO) | peptidyl carrier protein (redO) + H2O => Apo-[acyl-carrier-protein] + H+ + Pantetheine 4'-phosphate | cytoplasm | 3.1.4.14 | AGI89388.1 | -
PHYSYN: phytoene synthase | prephytoenediphosphate => 15-cis-phytoene + Diphosphate | cytoplasm | - | AGI86674.1 or AGI91991.1 | -
PINOS120: Phosphatidylinositol synthase (n-C12:0) | CDP-1,2-didodecanoylglycerol + myo-Inositol => CMP + H+ + phosphatidylinositol (didodecanoyl, n-C12:0) | cytoplasm | - | AGI91635.1 | -
PINOS140: Phosphatidylinositol synthase (n-C14:0) | CDP-1,2-ditetradecanoylglycerol + myo-Inositol => CMP + H+ + phosphatidylinositol (ditetradecanoyl, n-C14:0) | cytoplasm | - | AGI91635.1 | -
PINOS141: Phosphatidylinositol synthase (n-C14:1) | CDP-1,2-ditetradec-7-enoylglycerol + myo-Inositol => CMP + H+ + phosphatidylinositol (ditetradec-7-enoyl, n-C14:1) | cytoplasm | - | AGI91635.1 | -
PINOS160: Phosphatidylinositol synthase (n-C16:0) | CDP-1,2-dihexadecanoylglycerol + myo-Inositol => CMP + H+ + phosphatidylinositol (dihexadecanoyl, n-C16:0) | cytoplasm | - | AGI91635.1 | -
PINOS161: Phosphatidylinositol synthase (n-C16:1) | CDP-1,2-dihexadec-9-enoylglycerol + myo-Inositol => CMP + H+ + phosphatidylinositol (dihexadec-9enoyl, n-C16:1) | cytoplasm | - | AGI91635.1 | -
PINOS180: Phosphatidylinositol synthase (n-C18:0) | CDP-1,2-dioctadecanoylglycerol + myo-Inositol => CMP + H+ + phosphatidylinositol (dioctadecanoyl, n-C18:0) | cytoplasm | - | AGI91635.1 | -
PINOS181: Phosphatidylinositol synthase (n-C18:1) | CDP-1,2-dioctadec-11-enoylglycerol + myo-Inositol => CMP + H+ + phosphatidylinositol (dioctadec-11-enoyl, n-C18:1) | cytoplasm | - | AGI91635.1 | -
PPNAD2OR: phenylpropanoate:NAD+ delta2-oxidoreductase | Nicotinamide adenine dinucleotide + 3-phenylpropanoate <=> trans-cinnamate + H+ + Nicotinamide adenine dinucleotide - reduced | cytoplasm | 1.3.1.31 | AGI91279.1 | -
CINNDOX: cinnamate dioxygenase | trans-cinnamate + H+ + Nicotinamide adenine dinucleotide - reduced + O2 => Nicotinamide adenine dinucleotide + (2E)-3-(5,6-dihydroxycyclohexa-1,3-dien-1-yl)prop-2-enoate | cytoplasm | 1.14.12.19 | AGI91094.1 or AGI90801.1 or AGI87160.1 or AGI90801.1 or AGI91094.1 | -
PPTSERDC: phosphatidylserine decarboxylase | H+ + phosphatidylserine (dioctadec-11-enoyl, n-C18:1) => CO2 + L-1-PHOSPHATIDYL-ETHANOLAMINE | cytoplasm | 4.1.1.65 | AGI86863.1 | -
PU5PG: pseudouridine-5'-phosphate glycosidase | alpha-D-Ribose 5-phosphate + Uracil <=> H2O + pseudouridine5'-phosphate | cytoplasm | 4.2.1.70 | AGI91942.1 | -
REDS13x: enoyl-[acyl-carrier-protein] reductase (NADH) (n-C8:0) | H+ + Nicotinamide adenine dinucleotide - reduced + trans-Oct-2-enoyl-[acyl-carrier protein] => Nicotinamide adenine dinucleotide + Octanoyl-ACP (n-C8:0ACP) | cytoplasm | 1.3.1.9 | AGI91329.1 | -
REDS14: 3-oxoacyl-[acyl-carrier-protein] synthase (n-C10:0) | H+ + Malonyl-[acyl-carrier protein] (specific to RED(redQ)) + Octanoyl-ACP (n-C8:0ACP) => 3-Oxodecanoyl-[acyl-carrier protein] + acyl carrier protein (specific to RED(redQ)) + CO2 | cytoplasm | 2.3.1.179 | AGI90832.1 | -
REDS15: 3-oxoacyl-[acyl-carrier-protein] reductase (n-C10:0) | 3-Oxodecanoyl-[acyl-carrier protein] + H+ + Nicotinamide adenine dinucleotide phosphate - reduced <=> (R)-3-Hydroxydecanoyl-[acyl-carrier protein] + Nicotinamide adenine dinucleotide phosphate | cytoplasm | 1.1.1.100 | AGI90787.1 or AGI91799.1 or AGI87307.1 or AGI91798.1 or AGI91328.1 or AGI91310.1 or AGI89920.1 or AGI91798.1 or AGI90158.1 or AGI90787.1 or AGI92184.1 or AGI86991.1 or AGI92184.1 or AGI86991.1 or AGI90787.1 or AGI92184.1 | -
ACPpdsredQ: acyl-carrier-protein phosphodiesterase (redQ) | acyl carrier protein (specific to RED(redQ)) + H2O => apoprotein [acyl carrier protein] (RED - redQ) + H+ + Pantetheine 4'-phosphate | cytoplasm | 3.1.4.14 | AGI89388.1 | -
REDS13y: enoyl-[acyl-carrier-protein] reductase (NADPH) (n-C8:0) | H+ + Nicotinamide adenine dinucleotide phosphate - reduced + trans-Oct-2-enoyl-[acyl-carrier protein] => Nicotinamide adenine dinucleotide phosphate + Octanoyl-ACP (n-C8:0ACP) | cytoplasm | 1.3.1.10 | AGI91329.1 | -
REDS17x: enoyl-[acyl-carrier-protein] reductase (NADH) (n-C10:0) | H+ + Nicotinamide adenine dinucleotide - reduced + trans-Dec-2-enoyl-[acyl-carrier protein] => Decanoyl-ACP (n-C10:0ACP) + Nicotinamide adenine dinucleotide | cytoplasm | 1.3.1.9 | AGI91329.1 | -
REDS18: 3-oxoacyl-[acyl-carrier-protein] synthase (n-C12:0) | Decanoyl-ACP (n-C10:0ACP) + H+ + Malonyl-[acyl-carrier protein] (specific to RED(redQ)) => 3-Oxododecanoyl-[acyl-carrier protein] + acyl carrier protein (specific to RED(redQ)) + CO2 | cytoplasm | 2.3.1.179 | AGI90832.1 | -
REDS19: 3-oxoacyl-[acyl-carrier-protein] reductase (n-C12:0) | 3-Oxododecanoyl-[acyl-carrier protein] + H+ + Nicotinamide adenine dinucleotide phosphate - reduced <=> (R)-3-Hydroxydodecanoyl-[acyl-carrier protein] + Nicotinamide adenine dinucleotide phosphate | cytoplasm | 1.1.1.100 | AGI90787.1 or AGI91799.1 or AGI87307.1 or AGI91798.1 or AGI91328.1 or AGI91310.1 or AGI89920.1 or AGI91798.1 or AGI90158.1 or AGI90787.1 or AGI92184.1 or AGI86991.1 or AGI92184.1 or AGI86991.1 or AGI90787.1 or AGI92184.1 | -
REDS17y: enoyl-[acyl-carrier-protein] reductase (NADPH) (n-C10:0) | H+ + Nicotinamide adenine dinucleotide phosphate - reduced + trans-Dec-2-enoyl-[acyl-carrier protein] => Decanoyl-ACP (n-C10:0ACP) + Nicotinamide adenine dinucleotide phosphate | cytoplasm | 1.3.1.10 | AGI91329.1 | -
REDS21x: enoyl-[acyl-carrier-protein] reductase (NADH) (n-C12:0) | H+ + Nicotinamide adenine dinucleotide - reduced + trans-Dodec-2-enoyl-[acyl-carrier protein] => Dodecanoyl-ACP (n-C12:0ACP) (redQ) + Nicotinamide adenine dinucleotide | cytoplasm | 1.3.1.9 | AGI91329.1 | -
REDS24: dodecanoyl imtermediate transferase | acyl carrier protein (specific to RED(redL)) + Dodecanoyl-ACP (n-C12:0ACP) (redQ) => acyl carrier protein (specific to RED(redQ)) + Dodecanoyl-ACP (n-C12:0ACP) (redL) | cytoplasm | - | AGI86426.1 or AGI86428.1 or AGI86609.1 or AGI92157.1 or AGI92158.1 or AGI92159.1 or AGI92160.1 or AGI92161.1 or AGI92164.1 or AGI92219.1 or AGI92220.1 or AGI92221.1 or AGI92223.1 | -
REDS25: 3-oxoacyl-[acyl-carrier-protein] synthase (n-C14:0) | Dodecanoyl-ACP (n-C12:0ACP) (redL) + H+ + Malonyl-CoA => 3-Oxotetradecanoyl-[acyl-carrier protein] + CO2 + Coenzyme A | cytoplasm | 2.3.1.179 | AGI86426.1 or AGI86428.1 or AGI86609.1 or AGI92157.1 or AGI92158.1 or AGI92159.1 or AGI92160.1 or AGI92161.1 or AGI92164.1 or AGI92219.1 or AGI92220.1 or AGI92221.1 or AGI92223.1 | -
REDS26: glycine acyltransferase/alpha-oxoamine synthase | 3-Oxotetradecanoyl-[acyl-carrier protein] + Glycine => acyl carrier protein (specific to RED(redL)) + CO2 + H2O + 4-Keto-2-undecylpyrroline | cytoplasm | - | AGI86426.1 or AGI86428.1 or AGI86609.1 or AGI92157.1 or AGI92158.1 or AGI92159.1 or AGI92160.1 or AGI92161.1 or AGI92164.1 or AGI92219.1 or AGI92220.1 or AGI92221.1 or AGI92223.1 | -
ACPpdsredL: acyl-carrier-protein phosphodiesterase (redL) | acyl carrier protein (specific to RED(redL)) + H2O => apoprotein [acyl carrier protein] (RED - redL) + H+ + Pantetheine 4'-phosphate | cytoplasm | 3.1.4.14 | AGI89388.1 | -
REDS23: acyl-[acyl-carrier-protein] synthetase  (n-C12:0) | acyl carrier protein (specific to RED(redL)) + ATP + Dodecanoate (n-C12:0) => AMP + Dodecanoyl-ACP (n-C12:0ACP) (redL) + Diphosphate | cytoplasm | 6.2.1.20 | AGI86426.1 or AGI86428.1 or AGI86609.1 or AGI92157.1 or AGI92158.1 or AGI92159.1 or AGI92160.1 or AGI92161.1 or AGI92164.1 or AGI92219.1 or AGI92220.1 or AGI92221.1 or AGI92223.1 | -
REDS21y: enoyl-[acyl-carrier-protein] reductase (NADPH) (n-C12:0) | H+ + Nicotinamide adenine dinucleotide phosphate - reduced + trans-Dodec-2-enoyl-[acyl-carrier protein] => Dodecanoyl-ACP (n-C12:0ACP) (redQ) + Nicotinamide adenine dinucleotide phosphate | cytoplasm | 1.3.1.10 | AGI91329.1 | -
REDS3: 3-oxoacyl-[acyl-carrier-protein] reductase (n-C4:0) | Acetoacetyl-ACP (specific to RED(redQ)) + H+ + Nicotinamide adenine dinucleotide phosphate - reduced <=> (3R)-3-Hydroxybutanoyl-[acyl-carrier protein] + Nicotinamide adenine dinucleotide phosphate | cytoplasm | 1.1.1.100 | AGI90787.1 or AGI91799.1 or AGI87307.1 or AGI91798.1 or AGI91328.1 or AGI91310.1 or AGI89920.1 or AGI91798.1 or AGI90158.1 or AGI90787.1 or AGI92184.1 or AGI86991.1 or AGI92184.1 or AGI86991.1 or AGI90787.1 or AGI92184.1 | -
REDS34: L-serine acyltransferase/alpha-oxoamine synthase | beta-keto-beta-pyrrolyl-propanoyl-[acyl-carrier-protein] (redN) + L-Serine => acyl carrier protein (specific to RED(redN)) + CO2 + H2O + 4-Hydroxy-2,2'-bipyrrole-5-methanol | cytoplasm | - | AGI86426.1 or AGI92223.1 | -
ACPpdsredN: acyl-carrier-protein phosphodiesterase (redN) | acyl carrier protein (specific to RED(redN)) + H2O => apoprotein [acyl carrier protein] (RED - redN) + H+ + Pantetheine 4'-phosphate | cytoplasm | 3.1.4.14 | AGI89388.1 | -
REDS32: Malonyl-CoA-ACP transacylase (undecylprodigiosin ACP (redN)) | acyl carrier protein (specific to RED(redN)) + Malonyl-CoA <=> Coenzyme A + Malonyl-[acyl-carrier protein] (specific to RED(redN)) | cytoplasm | 2.3.1.39 | (AGI90835.1 and AGI86426.1) or AGI92223.1 | -
REDS5x: enoyl-[acyl-carrier-protein] reductase (NADH) (n-C4:0) | But-2-enoyl-[acyl-carrier protein] + H+ + Nicotinamide adenine dinucleotide - reduced => Butyryl-ACP (n-C4:0ACP) + Nicotinamide adenine dinucleotide | cytoplasm | 1.3.1.9 | AGI91329.1 | -
REDS6: 3-oxoacyl-[acyl-carrier-protein] synthase (n-C6:0) | Butyryl-ACP (n-C4:0ACP) + H+ + Malonyl-[acyl-carrier protein] (specific to RED(redQ)) => 3-Oxohexanoyl-[acyl-carrier protein] + acyl carrier protein (specific to RED(redQ)) + CO2 | cytoplasm | 2.3.1.179 | AGI90832.1 | -
REDS7: 3-oxoacyl-[acyl-carrier-protein] reductase (n-C6:0) | 3-Oxohexanoyl-[acyl-carrier protein] + H+ + Nicotinamide adenine dinucleotide phosphate - reduced <=> (R)-3-Hydroxyhexanoyl-[acyl-carrier protein] + Nicotinamide adenine dinucleotide phosphate | cytoplasm | 1.1.1.100 | AGI90787.1 or AGI91799.1 or AGI87307.1 or AGI91798.1 or AGI91328.1 or AGI91310.1 or AGI89920.1 or AGI91798.1 or AGI90158.1 or AGI90787.1 or AGI92184.1 or AGI86991.1 or AGI92184.1 or AGI86991.1 or AGI90787.1 or AGI92184.1 | -
REDS5y: enoyl-[acyl-carrier-protein] reductase (NADPH) (n-C4:0) | But-2-enoyl-[acyl-carrier protein] + H+ + Nicotinamide adenine dinucleotide phosphate - reduced => Butyryl-ACP (n-C4:0ACP) + Nicotinamide adenine dinucleotide phosphate | cytoplasm | 1.3.1.10 | AGI91329.1 | -
REDS9x: enoyl-[acyl-carrier-protein] reductase (NADH) (n-C6:0) | H+ + Nicotinamide adenine dinucleotide - reduced + trans-Hex-2-enoyl-[acyl-carrier protein] => Hexanoyl-ACP (n-C6:0ACP) + Nicotinamide adenine dinucleotide | cytoplasm | 1.3.1.9 | AGI91329.1 | -
REDS10: 3-oxoacyl-[acyl-carrier-protein] synthase (n-C8:0) | H+ + Hexanoyl-ACP (n-C6:0ACP) + Malonyl-[acyl-carrier protein] (specific to RED(redQ)) => 3-Oxooctanoyl-[acyl-carrier protein] + acyl carrier protein (specific to RED(redQ)) + CO2 | cytoplasm | 2.3.1.179 | AGI90832.1 | -
REDS11: 3-oxoacyl-[acyl-carrier-protein] reductase (n-C8:0) | 3-Oxooctanoyl-[acyl-carrier protein] + H+ + Nicotinamide adenine dinucleotide phosphate - reduced <=> (R)-3-Hydroxyoctanoyl-[acyl-carrier protein] + Nicotinamide adenine dinucleotide phosphate | cytoplasm | 1.1.1.100 | AGI90787.1 or AGI91799.1 or AGI87307.1 or AGI91798.1 or AGI91328.1 or AGI91310.1 or AGI89920.1 or AGI91798.1 or AGI90158.1 or AGI90787.1 or AGI92184.1 or AGI86991.1 or AGI92184.1 or AGI86991.1 or AGI90787.1 or AGI92184.1 | -
REDS9y: enoyl-[acyl-carrier-protein] reductase (NADPH) (n-C6:0) | H+ + Nicotinamide adenine dinucleotide phosphate - reduced + trans-Hex-2-enoyl-[acyl-carrier protein] => Hexanoyl-ACP (n-C6:0ACP) + Nicotinamide adenine dinucleotide phosphate | cytoplasm | 1.3.1.10 | AGI91329.1 | -
RIB1MPTS: alpha-D-ribose 1-methylphosphonate 5-triphosphate synthase | ATP + methylphosphonate => Adenine + alpha-D-ribose-1-methylphosphonate-5-triphosphate | cytoplasm | 2.7.8.37 | AGI87258.1 or AGI87532.1 or AGI87533.1 or AGI87549.1 or AGI87550.1 or AGI87740.1 or AGI87741.1 or AGI87929.1 or AGI88077.1 or AGI88078.1 or AGI88082.1 or AGI88083.1 or AGI92106.1 or AGI92107.1 or AGI92127.1 or AGI87258.1 or AGI87533.1 or AGI87549.1 or AGI92107.1 | -
RNDR5: ribonucleoside-diphosphate reductase (ADP) (mycothiol) | ADP + 2 mycothiol (reduced) => dADP + H2O + Mycothione | cytoplasm | 1.17.4.1 | (AGI87966.1 and AGI87965.1) or AGI87458.1 | -
RNDR6: ribonucleoside-diphosphate reductase (GDP) (mycothiol) | GDP + 2 mycothiol (reduced) => dGDP + H2O + Mycothione | cytoplasm | 1.17.4.1 | (AGI87966.1 and AGI87965.1) or AGI87458.1 | -
RNDR7: ribonucleoside-diphosphate reductase (CDP) (mycothiol) | CDP + 2 mycothiol (reduced) => dCDP + H2O + Mycothione | cytoplasm | 1.17.4.1 | (AGI87966.1 and AGI87965.1) or AGI87458.1 | -
RNDR8: ribonucleoside-diphosphate reductase (UDP) (mycothiol) | 2 mycothiol (reduced) + UDP => dUDP + H2O + Mycothione | cytoplasm | 1.17.4.1 | (AGI87966.1 and AGI87965.1) or AGI87458.1 | -
SCB15: Beta-keto-acid-CoA/ACP reductase | A-factor: (4R)-4-(hydroxymethyl)-3-(6-methylheptanoyl)oxolan-2-one + H+ + Nicotinamide adenine dinucleotide phosphate - reduced => Nicotinamide adenine dinucleotide phosphate + SCB1: (3S,4R)-3-((R)-1-hydroxy-6-methylheptyl)-4-(hydroxymethyl)dihydrofuran-2(3H)-one | cytoplasm | - | AGI86991.1 or AGI92184.1 | -
SCB25: Beta-keto-acid-CoA/ACP reductase | (3S,4R)-4-(hydroxymethyl)-3-octanoyldihydrofuran-2(3H)-one + H+ + Nicotinamide adenine dinucleotide phosphate - reduced => Nicotinamide adenine dinucleotide phosphate + SCB2: (3S,4R)-4-(hydroxymethyl)-3-((R)-1-hydroxyoctyl)dihydrofuran-2(3H)-one | cytoplasm | - | AGI86991.1 or AGI92184.1 | -
SCB35: Beta-keto-acid-CoA/ACP reductase | (3S,4R)-4-(hydroxymethyl)-3-(6-methyloctanoyl)dihydrofuran-2(3H)-one + H+ + Nicotinamide adenine dinucleotide phosphate - reduced => Nicotinamide adenine dinucleotide phosphate + SCB3: (3S,4R)-3-((1R)-1-hydroxy-6-methyloctyl)-4-(hydroxymethyl)dihydrofuran-2(3H)-one | cytoplasm | - | AGI86991.1 or AGI92184.1 | -
SLD: S-sulfolactate dehydrogenase | Nicotinamide adenine dinucleotide + (2S)-3-sulfolactate <=> 3-sulfopyruvate + H+ + Nicotinamide adenine dinucleotide - reduced | cytoplasm | 1.1.1.310 | AGI89023.1 | -
SORB6PP: sorbitol-6-phosphatase;sorbitol-6-phosphate phosphatase | H2O + Sorbitol 6-phosphate <=> Phosphate + D-Sorbitol | cytoplasm | 3.1.3.50 | AGI90872.1 | -
SQLCYC1: squalene mutase (cyclizing) | Squalene <=> Diploptene | cytoplasm | 5.4.99.17 | AGI86670.1 | -
SQLCYC2: squalene mutase (cyclizing) | H2O + Squalene <=> Diplopterol | cytoplasm | 4.2.1.129 | AGI86670.1 | -
STRP6K: streptomycin 6-kinase | ATP + streptomycin => ADP + H+ + streptomycin6-phosphate | cytoplasm | 2.7.1.72 | AGI87546.1 or AGI88802.1 | -
SUCOAGCT: succinyl-CoA-glutarate CoA-transferase | Glutarate + Succinyl-CoA => Glutaryl-CoA + Succinate | cytoplasm | 2.8.3.13 | AGI86630.1 | -
SUCOAICT: succinyl-CoA:itaconate CoA transferase | itaconate + Succinyl-CoA => itaconyl-CoA + Succinate | cytoplasm | 2.8.3.22, 2.8.3.20 | AGI86630.1 | -
SULFPDH: (S)-sulfopropanediol 2-dehydrogenase | (2S)-3-sulfopropanediol + Nicotinamide adenine dinucleotide phosphate => H+ + 1-hydroxy-2-oxo-3-sulfopropane + Nicotinamide adenine dinucleotide phosphate - reduced | cytoplasm | - | AGI86460.1 | -
TBFORMD: tert-butyl formate deformylase | H2O + tert-butylformate => Formate + H+ + tert-butylalcohol | cytoplasm | - | AGI90173.1 | -
TCLBZRED: tetrachlorobenzoquinone reductase | Nicotinamide adenine dinucleotide - reduced + 2,3,5,6-tetrachloro-1,4-benzoquinone => H+ + Nicotinamide adenine dinucleotide + 2,3,5,6-tetrachlorohydroquinone | cytoplasm | 1.1.1.404 | AGI86758.1 or AGI90976.1 | -
THDPLOR: 2,3,4,5-tetrahydrodipicolinate:NAD+ 4-oxidoreductase | H2O + Nicotinamide adenine dinucleotide + 2,3,4,5-Tetrahydrodipicolinate <=> 2,3-Dihydrodipicolinate + H+ + Nicotinamide adenine dinucleotide - reduced | cytoplasm | 1.17.1.8 | AGI87523.1 | -
THYDNAPS: 1,3,6,8-tetrahydroxynaphthalene synthase | 5 H+ + 5 Malonyl-CoA => 5 CO2 + 5 Coenzyme A + H2O + 1,3,6,8-naphthalenetetrol | cytoplasm | 2.3.1.233 | AGI92112.1 | -
TRYP2MO: tryptophan 2-monooxygenase;tryptophan 2'-monooxygenase | O2 + L-Tryptophan => CO2 + H2O + indole-3-acetamide | cytoplasm | 1.13.12.3 | AGI91705.1 | -
UDPAGACA: UDP-N-acetylglucosaminemdashundecaprenyl-phosphate N-acetylglucosaminephosphotransferase;undecaprenyl-phosphate N-acetylglucosaminyl 1-phosphate transferase | UDP-N-acetyl-D-glucosamine + Undecaprenyl phosphate => UMP + N-acetyl-alpha-D-glucosaminyldiphospho-ditrans,octacis-undecaprenol | cytoplasm | 2.7.8.33 | AGI87858.1 | -
UPP3MT1: uroporphyrin-III methyltransferase | S-Adenosyl-L-methionine + Uroporphyrinogen I => S-Adenosyl-L-homocysteine + H+ + Precorrin 1 | cytoplasm | 2.1.1.107 | AGI91611.1 or AGI89872.1 | -
SAMP1MET: uroporphyrin-III methyltransferase | S-Adenosyl-L-methionine + Precorrin 1 => S-Adenosyl-L-homocysteine + dihydrosirohydrochlorin | cytoplasm | 2.1.1.107 | AGI91611.1 or AGI89872.1 | -
URHYD: FAD-dependent urate hydroxylase | H+ + Nicotinamide adenine dinucleotide - reduced + O2 + Urate => 5-Hydroxyisourate + H2O + Nicotinamide adenine dinucleotide | cytoplasm | 1.14.13.113 | AGI91805.1 | -
URO3MET: uroporphyrin-III (C2)-methyltransferase;uroporphyrinogen-III (C2)-methyltransferase;uroporphyrinogen-III C-methyltransferase;S-adenosyl-L-methionine:uroporphyrinogen-III C-methyltransferase | S-Adenosyl-L-methionine + Uroporphyrinogen III => S-Adenosyl-L-homocysteine + H+ + Precorrin 1 | cytoplasm | - | AGI89872.1 or AGI91611.1 | -
VNDH_4: 4-hydroxybenzaldehyde dehydrogenase;NADP+-4-hydroxybenzaldehyde dehydrogenase;NADP+-benzaldehyde dehydrogenase | 4-hydroxybenzaldehyde + H2O + Nicotinamide adenine dinucleotide phosphate => 4-hydroxybenzoate + 2 H+ + Nicotinamide adenine dinucleotide phosphate - reduced | cytoplasm | 1.2.1.96 | AGI89760.1 | -
r0775: GTP cyclohydrolase I | Formamidopyrimidine nucleoside triphosphate + H2O => 2,5-Diaminopyrimidine nucleoside triphosphate + Formate | cytoplasm | 3.5.4.16 | AGI89773.1 | -
ACPSpdscpk: acyl-carrier-protein phosphodiesterase (cpk) | Acyl carrier protein (specific to coelimycin) + H2O => apoprotein [acyl carrier protein] (cpk) + H+ + Pantetheine 4'-phosphate | cytoplasm | - | AGI89388.1 | -
CPKS1: CpkA initiation | Acyl carrier protein (specific to coelimycin) + 9 H+ + 3 Malonyl-CoA => 3 CO2 + 3 Coenzyme A + 2 H2O + 2,4-Hexadienoyl-ACP (n-C6:2ACP) | cytoplasm | - | AGI86428.1 or AGI86609.1 or AGI92157.1 or AGI92158.1 or AGI92159.1 or AGI92160.1 or AGI92161.1 or AGI92164.1 or AGI92219.1 or AGI92220.1 or AGI92221.1 | -
CPKS2: CpkB polyketide elongation 1 | 4 H+ + 2,4-Hexadienoyl-ACP (n-C6:2ACP) + 2 Malonyl-CoA => 2 CO2 + 2 Coenzyme A + 3-Hydroxy-2,4,6-Decatetraenoyl-[acyl-carrier protein] + H2O | cytoplasm | - | AGI86426.1 or AGI92157.1 or AGI92158.1 or AGI92159.1 or AGI92160.1 or AGI92161.1 or AGI92164.1 or AGI92219.1 or AGI92223.1 | -
CPKS3: CpkC polyketide elongation 2 and thioester reductase | 3-Hydroxy-2,4,6-Decatetraenoyl-[acyl-carrier protein] + 3 H+ + Malonyl-CoA + Nicotinamide adenine dinucleotide - reduced => Acyl carrier protein (specific to coelimycin) + CO2 + Coenzyme A + H2O + 5-Hydroxydodeca-2,6,8,10-tetraenal + Nicotinamide adenine dinucleotide | cytoplasm | - | AGI92157.1 or AGI92158.1 or AGI92159.1 or AGI92160.1 or AGI92161.1 or AGI92164.1 | -
GLUAAT: ATP:[L-glutamate:ammonia ligase (ADP-forming)] adenylyltransferase | ATP + [L-Glutamate:ammonia ligase (ADP-forming)] => Adenylyl-[L-glutamate:ammonia ligase (ADP-forming)] + Diphosphate | cytoplasm | 2.7.7.42 | AGI90958.1 | -
GLUTPAT: [L-glutamate:ammonia ligase (ADP-forming)]-O4-(5'-adenylyl)-L-tyrosine:phosphate adenylyltransferase | Adenylyl-[L-glutamate:ammonia ligase (ADP-forming)] + Phosphate => ADP + [L-Glutamate:ammonia ligase (ADP-forming)] | cytoplasm | 2.7.7.89 | AGI90958.1 | -